Glycerolipid metabolism in Bacillus cereus (strain AH820) (part 8 of 10)
Subsystem of Path2Models BMID000000140499, a genome-scale metabolic model of Bacillus cereus (strain AH820). It holds 14 reactions and 5727 genes.
The model assigns no subsystems; reactions are grouped by the KEGG pathway of their KEGG reaction, so a group may be only a fragment of its pathway. Arrows are two-way because the pipeline did not curate directions.

(continued) or MetaCyc_GHSL_1385_MONOMER_4230 or MetaCyc_GHSL_1385_MONOMER_4231 or MetaCyc_GHSL_1385_MONOMER_4232 or MetaCyc_GHSL_1385_MONOMER_4233 or MetaCyc_GHSL_1385_MONOMER_4234 or MetaCyc_GHSL_1385_MONOMER_4235 or MetaCyc_GHSL_1385_MONOMER_4236 or MetaCyc_GHSL_1385_MONOMER_4237 or MetaCyc_GHSL_1385_MONOMER_4238 or MetaCyc_GHSL_1385_MONOMER_4239 or MetaCyc_GHSL_1385_MONOMER_4240 or MetaCyc_GHSL_1385_MONOMER_4241 or MetaCyc_GHSL_1385_MONOMER_4242 or MetaCyc_GHSL_1385_MONOMER_4243 or MetaCyc_GHSL_1385_MONOMER_4244 or MetaCyc_GHSL_1385_MONOMER_4245 or MetaCyc_GHSL_1385_MONOMER_4246 or MetaCyc_GHSL_1385_MONOMER_4247 or MetaCyc_GHSL_1385_MONOMER_4248 or MetaCyc_GHSL_1385_MONOMER_4249 or MetaCyc_GHSL_1385_MONOMER_4250 or MetaCyc_GHSL_1385_MONOMER_4251 or MetaCyc_GHSL_1385_MONOMER_4252 or MetaCyc_GHSL_1385_MONOMER_4253 or MetaCyc_GHSL_1385_MONOMER_4254 or MetaCyc_GHSL_1385_MONOMER_4255 or MetaCyc_GHSL_1385_MONOMER_4256 or MetaCyc_GHSL_1385_MONOMER_4257 or MetaCyc_GHSL_1385_MONOMER_4258 or MetaCyc_GHSL_1385_MONOMER_4259 or MetaCyc_GHSL_1385_MONOMER_4260 or MetaCyc_GHSL_1385_MONOMER_4261 or MetaCyc_GHSL_1385_MONOMER_4262 or MetaCyc_GHSL_1385_MONOMER_4263 or MetaCyc_GHSL_1385_MONOMER_4264 or MetaCyc_GHSL_1385_MONOMER_4265 or MetaCyc_GHSL_1385_MONOMER_4266 or MetaCyc_GHSL_1385_MONOMER_4267 or MetaCyc_GHSL_1385_MONOMER_4268 or MetaCyc_GHSL_1385_MONOMER_4269 or MetaCyc_GHSL_1385_MONOMER_4270 or MetaCyc_GHSL_1385_MONOMER_4271 or MetaCyc_GHSL_1385_MONOMER_4272 or MetaCyc_GHSL_1385_MONOMER_4273 or MetaCyc_GHSL_1385_MONOMER_4274 or MetaCyc_GHSL_1385_MONOMER_4275 or MetaCyc_GHSL_1385_MONOMER_4276 or MetaCyc_GHSL_1385_MONOMER_4277 or MetaCyc_GHSL_1385_MONOMER_4278 or MetaCyc_GHSL_1385_MONOMER_4279 or MetaCyc_GHSL_1385_MONOMER_4280 or MetaCyc_GHSL_1385_MONOMER_4281 or MetaCyc_GHSL_1385_MONOMER_4282 or MetaCyc_GHSL_1385_MONOMER_4283 or MetaCyc_GHSL_1385_MONOMER_4284 or MetaCyc_GHSL_1385_MONOMER_4285 or MetaCyc_GHSL_1385_MONOMER_4286 or MetaCyc_GHSL_1385_MONOMER_4287 or MetaCyc_GHSL_1385_MONOMER_4288 or MetaCyc_GHSL_1385_MONOMER_4289 or MetaCyc_GHSL_1385_MONOMER_4290 or MetaCyc_GHSL_1385_MONOMER_4291 or MetaCyc_GHSL_1385_MONOMER_4292 or MetaCyc_GHSL_1385_MONOMER_4293 or MetaCyc_GHSL_1385_MONOMER_4294 or MetaCyc_GHSL_1385_MONOMER_4295 or MetaCyc_GHSL_1385_MONOMER_4296 or MetaCyc_GHSL_1385_MONOMER_4297 or MetaCyc_GHSL_1385_MONOMER_4298 or MetaCyc_GHSL_1385_MONOMER_4299 or MetaCyc_GHSL_1385_MONOMER_4300 or MetaCyc_GHSL_1385_MONOMER_4301 or MetaCyc_GHSL_1385_MONOMER_4302 or MetaCyc_GHSL_1385_MONOMER_4303 or MetaCyc_GHSL_1385_MONOMER_4304 or MetaCyc_GHSL_1385_MONOMER_4305 or MetaCyc_GHSL_1385_MONOMER_4306 or MetaCyc_GHSL_1385_MONOMER_4307 or MetaCyc_GHSL_1385_MONOMER_4308 or MetaCyc_GHSL_1385_MONOMER_4309 or MetaCyc_GHSL_1385_MONOMER_4310 or MetaCyc_GHSL_1385_MONOMER_4311 or MetaCyc_GHSL_1385_MONOMER_4312 or MetaCyc_GHSL_1385_MONOMER_4313 or MetaCyc_GHSL_1385_MONOMER_4314 or MetaCyc_GHSL_1385_MONOMER_4315 or MetaCyc_GHSL_1385_MONOMER_4316 or MetaCyc_GHSL_1385_MONOMER_4317 or MetaCyc_GHSL_1385_MONOMER_4318 or MetaCyc_GHSL_1385_MONOMER_4319 or MetaCyc_GHSL_1385_MONOMER_4320 or MetaCyc_GHSL_1385_MONOMER_4321 or MetaCyc_GHSL_1385_MONOMER_4322 or MetaCyc_GHSL_1385_MONOMER_4323 or MetaCyc_GHSL_1385_MONOMER_4324 or MetaCyc_GHSL_1385_MONOMER_4325 or MetaCyc_GHSL_1385_MONOMER_4326 or MetaCyc_GHSL_1385_MONOMER_4327 or MetaCyc_GHSL_1385_MONOMER_4328 or MetaCyc_GHSL_1385_MONOMER_4329 or MetaCyc_GHSL_1385_MONOMER_4330 or MetaCyc_GHSL_1385_MONOMER_4331 or MetaCyc_GHSL_1385_MONOMER_4332 or MetaCyc_GHSL_1385_MONOMER_4333 or MetaCyc_GHSL_1385_MONOMER_4334 or MetaCyc_GHSL_1385_MONOMER_4335 or MetaCyc_GHSL_1385_MONOMER_4336 or MetaCyc_GHSL_1385_MONOMER_4337 or MetaCyc_GHSL_1385_MONOMER_4338 or MetaCyc_GHSL_1385_MONOMER_4339 or MetaCyc_GHSL_1385_MONOMER_4340 or MetaCyc_GHSL_1385_MONOMER_4341 or MetaCyc_GHSL_1385_MONOMER_4342 or MetaCyc_GHSL_1385_MONOMER_4343 or MetaCyc_GHSL_1385_MONOMER_4344 or MetaCyc_GHSL_1385_MONOMER_4345 or MetaCyc_GHSL_1385_MONOMER_4346 or MetaCyc_GHSL_1385_MONOMER_4347 or MetaCyc_GHSL_1385_MONOMER_4348 or MetaCyc_GHSL_1385_MONOMER_4349 or MetaCyc_GHSL_1385_MONOMER_4350 or MetaCyc_GHSL_1385_MONOMER_4351 or MetaCyc_GHSL_1385_MONOMER_4352 or MetaCyc_GHSL_1385_MONOMER_4353 or MetaCyc_GHSL_1385_MONOMER_4354 or MetaCyc_GHSL_1385_MONOMER_4355 or MetaCyc_GHSL_1385_MONOMER_4356 or MetaCyc_GHSL_1385_MONOMER_4357 or MetaCyc_GHSL_1385_MONOMER_4358 or MetaCyc_GHSL_1385_MONOMER_4359 or MetaCyc_GHSL_1385_MONOMER_4360 or MetaCyc_GHSL_1385_MONOMER_4361 or MetaCyc_GHSL_1385_MONOMER_4362 or MetaCyc_GHSL_1385_MONOMER_4363 or MetaCyc_GHSL_1385_MONOMER_4364 or MetaCyc_GHSL_1385_MONOMER_4365 or MetaCyc_GHSL_1385_MONOMER_4366 or MetaCyc_GHSL_1385_MONOMER_4367 or MetaCyc_GHSL_1385_MONOMER_4368 or MetaCyc_GHSL_1385_MONOMER_4369 or MetaCyc_GHSL_1385_MONOMER_4370 or MetaCyc_GHSL_1385_MONOMER_4371 or MetaCyc_GHSL_1385_MONOMER_4372 or MetaCyc_GHSL_1385_MONOMER_4373 or MetaCyc_GHSL_1385_MONOMER_4374 or MetaCyc_GHSL_1385_MONOMER_4375 or MetaCyc_GHSL_1385_MONOMER_4376 or MetaCyc_GHSL_1385_MONOMER_4377 or MetaCyc_GHSL_1385_MONOMER_4378 or MetaCyc_GHSL_1385_MONOMER_4379 or MetaCyc_GHSL_1385_MONOMER_4380 or MetaCyc_GHSL_1385_MONOMER_4381 or MetaCyc_GHSL_1385_MONOMER_4382 or MetaCyc_GHSL_1385_MONOMER_4383 or MetaCyc_GHSL_1385_MONOMER_4384 or MetaCyc_GHSL_1385_MONOMER_4385 or MetaCyc_GHSL_1385_MONOMER_4386 or MetaCyc_GHSL_1385_MONOMER_4387 or MetaCyc_GHSL_1385_MONOMER_4388 or MetaCyc_GHSL_1385_MONOMER_4389 or MetaCyc_GHSL_1385_MONOMER_4390 or MetaCyc_GHSL_1385_MONOMER_4391 or MetaCyc_GHSL_1385_MONOMER_4392 or MetaCyc_GHSL_1385_MONOMER_4393 or MetaCyc_GHSL_1385_MONOMER_4394 or MetaCyc_GHSL_1385_MONOMER_4395 or MetaCyc_GHSL_1385_MONOMER_4396 or MetaCyc_GHSL_1385_MONOMER_4397 or MetaCyc_GHSL_1385_MONOMER_4398 or MetaCyc_GHSL_1385_MONOMER_4399 or MetaCyc_GHSL_1385_MONOMER_4400 or MetaCyc_GHSL_1385_MONOMER_4401 or MetaCyc_GHSL_1385_MONOMER_4402 or MetaCyc_GHSL_1385_MONOMER_4403 or MetaCyc_GHSL_1385_MONOMER_4404 or MetaCyc_GHSL_1385_MONOMER_4405 or MetaCyc_GHSL_1385_MONOMER_4406 or MetaCyc_GHSL_1385_MONOMER_4407 or MetaCyc_GHSL_1385_MONOMER_4408 or MetaCyc_GHSL_1385_MONOMER_4409 or MetaCyc_GHSL_1385_MONOMER_4410 or MetaCyc_GHSL_1385_MONOMER_4411 or MetaCyc_GHSL_1385_MONOMER_4412 or MetaCyc_GHSL_1385_MONOMER_4413 or MetaCyc_GHSL_1385_MONOMER_4414 or MetaCyc_GHSL_1385_MONOMER_4415 or MetaCyc_GHSL_1385_MONOMER_4416 or MetaCyc_GHSL_1385_MONOMER_4417 or MetaCyc_GHSL_1385_MONOMER_4418 or MetaCyc_GHSL_1385_MONOMER_4419 or MetaCyc_GHSL_1385_MONOMER_4420 or MetaCyc_GHSL_1385_MONOMER_4421 or MetaCyc_GHSL_1385_MONOMER_4422 or MetaCyc_GHSL_1385_MONOMER_4423 or MetaCyc_GHSL_1385_MONOMER_4424 or MetaCyc_GHSL_1385_MONOMER_4425 or MetaCyc_GHSL_1385_MONOMER_4426 or MetaCyc_GHSL_1385_MONOMER_4427 or MetaCyc_GHSL_1385_MONOMER_4428 or MetaCyc_GHSL_1385_MONOMER_4429 or MetaCyc_GHSL_1385_MONOMER_4430 or MetaCyc_GHSL_1385_MONOMER_4431 or MetaCyc_GHSL_1385_MONOMER_4432 or MetaCyc_GHSL_1385_MONOMER_4433 or MetaCyc_GHSL_1385_MONOMER_4434 or MetaCyc_GHSL_1385_MONOMER_4435 or MetaCyc_GHSL_1385_MONOMER_4436 or MetaCyc_GHSL_1385_MONOMER_4437 or MetaCyc_GHSL_1385_MONOMER_4438 or MetaCyc_GHSL_1385_MONOMER_4439 or MetaCyc_GHSL_1385_MONOMER_4440 or MetaCyc_GHSL_1385_MONOMER_4441 or MetaCyc_GHSL_1385_MONOMER_4442 or MetaCyc_GHSL_1385_MONOMER_4443 or MetaCyc_GHSL_1385_MONOMER_4444 or MetaCyc_GHSL_1385_MONOMER_4445 or MetaCyc_GHSL_1385_MONOMER_4446 or MetaCyc_GHSL_1385_MONOMER_4447 or MetaCyc_GHSL_1385_MONOMER_4448 or MetaCyc_GHSL_1385_MONOMER_4449 or MetaCyc_GHSL_1385_MONOMER_4450 or MetaCyc_GHSL_1385_MONOMER_4451 or MetaCyc_GHSL_1385_MONOMER_4452 or MetaCyc_GHSL_1385_MONOMER_4453 or MetaCyc_GHSL_1385_MONOMER_4454 or MetaCyc_GHSL_1385_MONOMER_4455 or MetaCyc_GHSL_1385_MONOMER_4456 or MetaCyc_GHSL_1385_MONOMER_4457 or MetaCyc_GHSL_1385_MONOMER_4458 or MetaCyc_GHSL_1385_MONOMER_4459 or MetaCyc_GHSL_1385_MONOMER_4460 or MetaCyc_GHSL_1385_MONOMER_4461 or MetaCyc_GHSL_1385_MONOMER_4462 or MetaCyc_GHSL_1385_MONOMER_4463 or MetaCyc_GHSL_1385_MONOMER_4464 or MetaCyc_GHSL_1385_MONOMER_4465 or MetaCyc_GHSL_1385_MONOMER_4466 or MetaCyc_GHSL_1385_MONOMER_4467 or MetaCyc_GHSL_1385_MONOMER_4468 or MetaCyc_GHSL_1385_MONOMER_4469 or MetaCyc_GHSL_1385_MONOMER_4470 or MetaCyc_GHSL_1385_MONOMER_4471 or MetaCyc_GHSL_1385_MONOMER_4472 or MetaCyc_GHSL_1385_MONOMER_4473 or MetaCyc_GHSL_1385_MONOMER_4474 or MetaCyc_GHSL_1385_MONOMER_4475 or MetaCyc_GHSL_1385_MONOMER_4476 or MetaCyc_GHSL_1385_MONOMER_4477 or MetaCyc_GHSL_1385_MONOMER_4478 or MetaCyc_GHSL_1385_MONOMER_4479 or MetaCyc_GHSL_1385_MONOMER_4480 or MetaCyc_GHSL_1385_MONOMER_4481 or MetaCyc_GHSL_1385_MONOMER_4482 or MetaCyc_GHSL_1385_MONOMER_4483 or MetaCyc_GHSL_1385_MONOMER_4484 or MetaCyc_GHSL_1385_MONOMER_4485 or MetaCyc_GHSL_1385_MONOMER_4486 or MetaCyc_GHSL_1385_MONOMER_4487 or MetaCyc_GHSL_1385_MONOMER_4488 or MetaCyc_GHSL_1385_MONOMER_4489 or MetaCyc_GHSL_1385_MONOMER_4490 or MetaCyc_GHSL_1385_MONOMER_4491 or MetaCyc_GHSL_1385_MONOMER_4492 or MetaCyc_GHSL_1385_MONOMER_4493 or MetaCyc_GHSL_1385_MONOMER_4494 or MetaCyc_GHSL_1385_MONOMER_4495 or MetaCyc_GHSL_1385_MONOMER_4496 or MetaCyc_GHSL_1385_MONOMER_4497 or MetaCyc_GHSL_1385_MONOMER_4498 or MetaCyc_GHSL_1385_MONOMER_4499 or MetaCyc_GHSL_1385_MONOMER_4500 or MetaCyc_GHSL_1385_MONOMER_4501 or MetaCyc_GHSL_1385_MONOMER_4502 or MetaCyc_GHSL_1385_MONOMER_4503 or MetaCyc_GHSL_1385_MONOMER_4504 or MetaCyc_GHSL_1385_MONOMER_4505 or MetaCyc_GHSL_1385_MONOMER_4506 or MetaCyc_GHSL_1385_MONOMER_4507 or MetaCyc_GHSL_1385_MONOMER_4508 or MetaCyc_GHSL_1385_MONOMER_4509 or MetaCyc_GHSL_1385_MONOMER_4510 or MetaCyc_GHSL_1385_MONOMER_4511 or MetaCyc_GHSL_1385_MONOMER_4512 or MetaCyc_GHSL_1385_MONOMER_4513 or MetaCyc_GHSL_1385_MONOMER_4514 or MetaCyc_GHSL_1385_MONOMER_4515 or MetaCyc_GHSL_1385_MONOMER_4516 or MetaCyc_GHSL_1385_MONOMER_4517 or MetaCyc_GHSL_1385_MONOMER_4518 or MetaCyc_GHSL_1385_MONOMER_4519 or MetaCyc_GHSL_1385_MONOMER_4520 or MetaCyc_GHSL_1385_MONOMER_4521 or MetaCyc_GHSL_1385_MONOMER_4522 or MetaCyc_GHSL_1385_MONOMER_4523 or MetaCyc_GHSL_1385_MONOMER_4524 or MetaCyc_GHSL_1385_MONOMER_4525 or MetaCyc_GHSL_1385_MONOMER_4526 or MetaCyc_GHSL_1385_MONOMER_4527 or MetaCyc_GHSL_1385_MONOMER_4528 or MetaCyc_GHSL_1385_MONOMER_4529 or MetaCyc_GHSL_1385_MONOMER_4530 or MetaCyc_GHSL_1385_MONOMER_4531 or MetaCyc_GHSL_1385_MONOMER_4532 or MetaCyc_GHSL_1385_MONOMER_4533 or MetaCyc_GHSL_1385_MONOMER_4534 or MetaCyc_GHSL_1385_MONOMER_4535 or MetaCyc_GHSL_1385_MONOMER_4536 or MetaCyc_GHSL_1385_MONOMER_4537 or MetaCyc_GHSL_1385_MONOMER_4538 or MetaCyc_GHSL_1385_MONOMER_4539 or MetaCyc_GHSL_1385_MONOMER_4540 or MetaCyc_GHSL_1385_MONOMER_4541 or MetaCyc_GHSL_1385_MONOMER_4542 or MetaCyc_GHSL_1385_MONOMER_4543 or MetaCyc_GHSL_1385_MONOMER_4544 or MetaCyc_GHSL_1385_MONOMER_4545 or MetaCyc_GHSL_1385_MONOMER_4546 or MetaCyc_GHSL_1385_MONOMER_4547 or MetaCyc_GHSL_1385_MONOMER_4548 or MetaCyc_GHSL_1385_MONOMER_4549 or MetaCyc_GHSL_1385_MONOMER_4550 or MetaCyc_GHSL_1385_MONOMER_4551 or MetaCyc_GHSL_1385_MONOMER_4552 or MetaCyc_GHSL_1385_MONOMER_4553 or MetaCyc_GHSL_1385_MONOMER_4554 or MetaCyc_GHSL_1385_MONOMER_4555 or MetaCyc_GHSL_1385_MONOMER_4556 or MetaCyc_GHSL_1385_MONOMER_4557 or MetaCyc_GHSL_1385_MONOMER_4558 or MetaCyc_GHSL_1385_MONOMER_4559 or MetaCyc_GHSL_1385_MONOMER_4560 or MetaCyc_GHSL_1385_MONOMER_4561 or MetaCyc_GHSL_1385_MONOMER_4562 or MetaCyc_GHSL_1385_MONOMER_4563 or MetaCyc_GHSL_1385_MONOMER_4564 or MetaCyc_GHSL_1385_MONOMER_4565 or MetaCyc_GHSL_1385_MONOMER_4566 or MetaCyc_GHSL_1385_MONOMER_4567 or MetaCyc_GHSL_1385_MONOMER_4568 or MetaCyc_GHSL_1385_MONOMER_4569 or MetaCyc_GHSL_1385_MONOMER_4570 or MetaCyc_GHSL_1385_MONOMER_4571 or MetaCyc_GHSL_1385_MONOMER_4572 or MetaCyc_GHSL_1385_MONOMER_4573 or MetaCyc_GHSL_1385_MONOMER_4574 or MetaCyc_GHSL_1385_MONOMER_4575 or MetaCyc_GHSL_1385_MONOMER_4576 or MetaCyc_GHSL_1385_MONOMER_4577 or MetaCyc_GHSL_1385_MONOMER_4578 or MetaCyc_GHSL_1385_MONOMER_4579 or MetaCyc_GHSL_1385_MONOMER_4580 or MetaCyc_GHSL_1385_MONOMER_4581 or MetaCyc_GHSL_1385_MONOMER_4582 or MetaCyc_GHSL_1385_MONOMER_4583 or MetaCyc_GHSL_1385_MONOMER_4584 or MetaCyc_GHSL_1385_MONOMER_4585 or MetaCyc_GHSL_1385_MONOMER_4586 or MetaCyc_GHSL_1385_MONOMER_4587 or MetaCyc_GHSL_1385_MONOMER_4588 or MetaCyc_GHSL_1385_MONOMER_4589 or MetaCyc_GHSL_1385_MONOMER_4590 or MetaCyc_GHSL_1385_MONOMER_4591 or MetaCyc_GHSL_1385_MONOMER_4592 or MetaCyc_GHSL_1385_MONOMER_4593 or MetaCyc_GHSL_1385_MONOMER_4594 or MetaCyc_GHSL_1385_MONOMER_4595 or MetaCyc_GHSL_1385_MONOMER_4596 or MetaCyc_GHSL_1385_MONOMER_4597 or MetaCyc_GHSL_1385_MONOMER_4598 or MetaCyc_GHSL_1385_MONOMER_4599 or MetaCyc_GHSL_1385_MONOMER_4600 or MetaCyc_GHSL_1385_MONOMER_4601 or MetaCyc_GHSL_1385_MONOMER_4602 or MetaCyc_GHSL_1385_MONOMER_4603 or MetaCyc_GHSL_1385_MONOMER_4604 or MetaCyc_GHSL_1385_MONOMER_4605 or MetaCyc_GHSL_1385_MONOMER_4606 or MetaCyc_GHSL_1385_MONOMER_4607 or MetaCyc_GHSL_1385_MONOMER_4608 or MetaCyc_GHSL_1385_MONOMER_4609 or MetaCyc_GHSL_1385_MONOMER_4610 or MetaCyc_GHSL_1385_MONOMER_4611 or MetaCyc_GHSL_1385_MONOMER_4612 or MetaCyc_GHSL_1385_MONOMER_4613 or MetaCyc_GHSL_1385_MONOMER_4614 or MetaCyc_GHSL_1385_MONOMER_4615 or MetaCyc_GHSL_1385_MONOMER_4616 or MetaCyc_GHSL_1385_MONOMER_4617 or MetaCyc_GHSL_1385_MONOMER_4618 or MetaCyc_GHSL_1385_MONOMER_4619 or MetaCyc_GHSL_1385_MONOMER_4620 or MetaCyc_GHSL_1385_MONOMER_4621 or MetaCyc_GHSL_1385_MONOMER_4622 or MetaCyc_GHSL_1385_MONOMER_4623 or MetaCyc_GHSL_1385_MONOMER_4624 or MetaCyc_GHSL_1385_MONOMER_4625 or MetaCyc_GHSL_1385_MONOMER_4626 or MetaCyc_GHSL_1385_MONOMER_4627 or MetaCyc_GHSL_1385_MONOMER_4628 or MetaCyc_GHSL_1385_MONOMER_4629 or MetaCyc_GHSL_1385_MONOMER_4630 or MetaCyc_GHSL_1385_MONOMER_4631 or MetaCyc_GHSL_1385_MONOMER_4632 or MetaCyc_GHSL_1385_MONOMER_4633 or MetaCyc_GHSL_1385_MONOMER_4634 or MetaCyc_GHSL_1385_MONOMER_4635 or MetaCyc_GHSL_1385_MONOMER_4636 or MetaCyc_GHSL_1385_MONOMER_4637 or MetaCyc_GHSL_1385_MONOMER_4638 or MetaCyc_GHSL_1385_MONOMER_4639 or MetaCyc_GHSL_1385_MONOMER_4640 or MetaCyc_GHSL_1385_MONOMER_4641 or MetaCyc_GHSL_1385_MONOMER_4642 or MetaCyc_GHSL_1385_MONOMER_4643 or MetaCyc_GHSL_1385_MONOMER_4644 or MetaCyc_GHSL_1385_MONOMER_4645 or MetaCyc_GHSL_1385_MONOMER_4646 or MetaCyc_GHSL_1385_MONOMER_4647 or MetaCyc_GHSL_1385_MONOMER_4648 or MetaCyc_GHSL_1385_MONOMER_4649 or MetaCyc_GHSL_1385_MONOMER_4650 or MetaCyc_GHSL_1385_MONOMER_4651 or MetaCyc_GHSL_1385_MONOMER_4652 or MetaCyc_GHSL_1385_MONOMER_4653 or MetaCyc_GHSL_1385_MONOMER_4654 or MetaCyc_GHSL_1385_MONOMER_4655 or MetaCyc_GHSL_1385_MONOMER_4656 or MetaCyc_GHSL_1385_MONOMER_4657 or MetaCyc_GHSL_1385_MONOMER_4658 or MetaCyc_GHSL_1385_MONOMER_4659 or MetaCyc_GHSL_1385_MONOMER_4660 or MetaCyc_GHSL_1385_MONOMER_4661 or MetaCyc_GHSL_1385_MONOMER_4662 or MetaCyc_GHSL_1385_MONOMER_4663 or MetaCyc_GHSL_1385_MONOMER_4664 or MetaCyc_GHSL_1385_MONOMER_4665 or MetaCyc_GHSL_1385_MONOMER_4666 or MetaCyc_GHSL_1385_MONOMER_4667 or MetaCyc_GHSL_1385_MONOMER_4668 or MetaCyc_GHSL_1385_MONOMER_4669 or MetaCyc_GHSL_1385_MONOMER_4670 or MetaCyc_GHSL_1385_MONOMER_4671 or MetaCyc_GHSL_1385_MONOMER_4672 or MetaCyc_GHSL_1385_MONOMER_4673 or MetaCyc_GHSL_1385_MONOMER_4674 or MetaCyc_GHSL_1385_MONOMER_4675 or MetaCyc_GHSL_1385_MONOMER_4676 or MetaCyc_GHSL_1385_MONOMER_4677 or MetaCyc_GHSL_1385_MONOMER_4678 or MetaCyc_GHSL_1385_MONOMER_4679 or MetaCyc_GHSL_1385_MONOMER_4680 or MetaCyc_GHSL_1385_MONOMER_4681 or MetaCyc_GHSL_1385_MONOMER_4682 or MetaCyc_GHSL_1385_MONOMER_4683 or MetaCyc_GHSL_1385_MONOMER_4684 or MetaCyc_GHSL_1385_MONOMER_4685 or MetaCyc_GHSL_1385_MONOMER_4686 or MetaCyc_GHSL_1385_MONOMER_4687 or MetaCyc_GHSL_1385_MONOMER_4688 or MetaCyc_GHSL_1385_MONOMER_4689 or MetaCyc_GHSL_1385_MONOMER_4690 or MetaCyc_GHSL_1385_MONOMER_4691 or MetaCyc_GHSL_1385_MONOMER_4692 or MetaCyc_GHSL_1385_MONOMER_4693 or MetaCyc_GHSL_1385_MONOMER_4694 or MetaCyc_GHSL_1385_MONOMER_4695 or MetaCyc_GHSL_1385_MONOMER_4696 or MetaCyc_GHSL_1385_MONOMER_4697 or MetaCyc_GHSL_1385_MONOMER_4698 or MetaCyc_GHSL_1385_MONOMER_4699 or MetaCyc_GHSL_1385_MONOMER_4700 or MetaCyc_GHSL_1385_MONOMER_4701 or MetaCyc_GHSL_1385_MONOMER_4702 or MetaCyc_GHSL_1385_MONOMER_4703 or MetaCyc_GHSL_1385_MONOMER_4704 or MetaCyc_GHSL_1385_MONOMER_4705 or MetaCyc_GHSL_1385_MONOMER_4706 or MetaCyc_GHSL_1385_MONOMER_4707 or MetaCyc_GHSL_1385_MONOMER_4708 or MetaCyc_GHSL_1385_MONOMER_4709 or MetaCyc_GHSL_1385_MONOMER_4710 or MetaCyc_GHSL_1385_MONOMER_4711 or MetaCyc_GHSL_1385_MONOMER_4712 or MetaCyc_GHSL_1385_MONOMER_4713 or MetaCyc_GHSL_1385_MONOMER_4714 or MetaCyc_GHSL_1385_MONOMER_4715 or MetaCyc_GHSL_1385_MONOMER_4716 or MetaCyc_GHSL_1385_MONOMER_4717 or MetaCyc_GHSL_1385_MONOMER_4718 or MetaCyc_GHSL_1385_MONOMER_4719 or MetaCyc_GHSL_1385_MONOMER_4720 or MetaCyc_GHSL_1385_MONOMER_4721 or MetaCyc_GHSL_1385_MONOMER_4722 or MetaCyc_GHSL_1385_MONOMER_4723 or MetaCyc_GHSL_1385_MONOMER_4724 or MetaCyc_GHSL_1385_MONOMER_4725 or MetaCyc_GHSL_1385_MONOMER_4726 or MetaCyc_GHSL_1385_MONOMER_4727 or MetaCyc_GHSL_1385_MONOMER_4728 or MetaCyc_GHSL_1385_MONOMER_4729 or MetaCyc_GHSL_1385_MONOMER_4730 or MetaCyc_GHSL_1385_MONOMER_4731 or MetaCyc_GHSL_1385_MONOMER_4732 or MetaCyc_GHSL_1385_MONOMER_4733 or MetaCyc_GHSL_1385_MONOMER_4734 or MetaCyc_GHSL_1385_MONOMER_4735 or MetaCyc_GHSL_1385_MONOMER_4736 or MetaCyc_GHSL_1385_MONOMER_4737 or MetaCyc_GHSL_1385_MONOMER_4738 or MetaCyc_GHSL_1385_MONOMER_4739 or MetaCyc_GHSL_1385_MONOMER_4740 or MetaCyc_GHSL_1385_MONOMER_4741 or MetaCyc_GHSL_1385_MONOMER_4742 or MetaCyc_GHSL_1385_MONOMER_4743 or MetaCyc_GHSL_1385_MONOMER_4744 or MetaCyc_GHSL_1385_MONOMER_4745 or MetaCyc_GHSL_1385_MONOMER_4746 or MetaCyc_GHSL_1385_MONOMER_4747 or MetaCyc_GHSL_1385_MONOMER_4748 or MetaCyc_GHSL_1385_MONOMER_4749 or MetaCyc_GHSL_1385_MONOMER_4750 or MetaCyc_GHSL_1385_MONOMER_4751 or MetaCyc_GHSL_1385_MONOMER_4752 or MetaCyc_GHSL_1385_MONOMER_4753 or MetaCyc_GHSL_1385_MONOMER_4754 or MetaCyc_GHSL_1385_MONOMER_4755 or MetaCyc_GHSL_1385_MONOMER_4756 or MetaCyc_GHSL_1385_MONOMER_4757 or MetaCyc_GHSL_1385_MONOMER_4758 or MetaCyc_GHSL_1385_MONOMER_4759 or MetaCyc_GHSL_1385_MONOMER_4760 or MetaCyc_GHSL_1385_MONOMER_4761 or MetaCyc_GHSL_1385_MONOMER_4762 or MetaCyc_GHSL_1385_MONOMER_4763 or MetaCyc_GHSL_1385_MONOMER_4764 or MetaCyc_GHSL_1385_MONOMER_4765 or MetaCyc_GHSL_1385_MONOMER_4766 or MetaCyc_GHSL_1385_MONOMER_4767 or MetaCyc_GHSL_1385_MONOMER_4768 or MetaCyc_GHSL_1385_MONOMER_4769 or MetaCyc_GHSL_1385_MONOMER_4770 or MetaCyc_GHSL_1385_MONOMER_4771 or MetaCyc_GHSL_1385_MONOMER_4772 or MetaCyc_GHSL_1385_MONOMER_4773 or MetaCyc_GHSL_1385_MONOMER_4774 or MetaCyc_GHSL_1385_MONOMER_4775 or MetaCyc_GHSL_1385_MONOMER_4776 or MetaCyc_GHSL_1385_MONOMER_4777 or MetaCyc_GHSL_1385_MONOMER_4778 or MetaCyc_GHSL_1385_MONOMER_4779 or MetaCyc_GHSL_1385_MONOMER_4780 or MetaCyc_GHSL_1385_MONOMER_4781 or MetaCyc_GHSL_1385_MONOMER_4782 or MetaCyc_GHSL_1385_MONOMER_4783 or MetaCyc_GHSL_1385_MONOMER_4784 or MetaCyc_GHSL_1385_MONOMER_4785 or MetaCyc_GHSL_1385_MONOMER_4786 or MetaCyc_GHSL_1385_MONOMER_4787 or MetaCyc_GHSL_1385_MONOMER_4788 or MetaCyc_GHSL_1385_MONOMER_4789 or MetaCyc_GHSL_1385_MONOMER_4790 or MetaCyc_GHSL_1385_MONOMER_4791 or MetaCyc_GHSL_1385_MONOMER_4792 or MetaCyc_GHSL_1385_MONOMER_4793 or MetaCyc_GHSL_1385_MONOMER_4794 or MetaCyc_GHSL_1385_MONOMER_4795 or MetaCyc_GHSL_1385_MONOMER_4796 or MetaCyc_GHSL_1385_MONOMER_4797 or MetaCyc_GHSL_1385_MONOMER_4798 or MetaCyc_GHSL_1385_MONOMER_4799 or MetaCyc_GHSL_1385_MONOMER_4800 or MetaCyc_GHSL_1385_MONOMER_4801 or MetaCyc_GHSL_1385_MONOMER_4802 or MetaCyc_GHSL_1385_MONOMER_4803 or MetaCyc_GHSL_1385_MONOMER_4804 or MetaCyc_GHSL_1385_MONOMER_4805 or MetaCyc_GHSL_1385_MONOMER_4806 or MetaCyc_GHSL_1385_MONOMER_4807 or MetaCyc_GHSL_1385_MONOMER_4808 or MetaCyc_GHSL_1385_MONOMER_4809 or MetaCyc_GHSL_1385_MONOMER_4810 or MetaCyc_GHSL_1385_MONOMER_4811 or MetaCyc_GHSL_1385_MONOMER_4812 or MetaCyc_GHSL_1385_MONOMER_4813 or MetaCyc_GHSL_1385_MONOMER_4814 or MetaCyc_GHSL_1385_MONOMER_4815 or MetaCyc_GHSL_1385_MONOMER_4816